Glyoxylate Metabolism in an organism or community that the file does not name
Subsystem of F2R14 (sirno/niche_expansion_data), a genome-scale metabolic model of an organism or community that the file does not name. It holds 3 reactions and 5 genes.
The model file names no subsystems; reactions are grouped by the subsystem or pathway that their identifiers have in BiGG, VMH, KEGG or MetaCyc, so a group may be only a fragment of its pathway.

- 2 Glyoxylate + H+ => 2-Hydroxy-3-oxopropanoate + CO2 in the cytosol. Glyoxalate carboligase (EC 4.1.1.47), encoded by SEED_fig_6666666_304703_peg_817.
- Glyoxylate + H+ + NADH => Glycolate + NAD+ in the cytosol. Glycolate dehydrogenase (NAD) (EC 1.1.1.79), encoded by SEED_fig_6666666_304703_peg_1109 or SEED_fig_6666666_304703_peg_2306 or SEED_fig_6666666_304703_peg_3626 or SEED_fig_6666666_304703_peg_3810.
- Glyoxylate + H+ + NADPH => Glycolate + NADP+ in the cytosol. Glycolate dehydrogenase (NADP) (EC 1.1.1.79), encoded by SEED_fig_6666666_304703_peg_1109 or SEED_fig_6666666_304703_peg_2306 or SEED_fig_6666666_304703_peg_3810.

Genes: SEED_fig_6666666_304703_peg_817, SEED_fig_6666666_304703_peg_1109, SEED_fig_6666666_304703_peg_2306, SEED_fig_6666666_304703_peg_3626, SEED_fig_6666666_304703_peg_3810